Acinetobacter_pittii_TG6411_SEED_model (opencobra/COBRA.papers): Synthesis and degradation of ketone bodies
Organism: Acinetobacter pittii TG6411
3 reactions and 5 genes.
The model file names no subsystems; reactions are grouped by the subsystem or pathway that their identifiers have in BiGG, VMH, KEGG or MetaCyc, so a group may be only a fragment of its pathway.

- NAD + (R)-3-Hydroxybutanoate <=> NADH + H+ + Acetoacetate in the cytosol_0. 3 Hydroxybutanoate NAD plus oxidoreductase (EC 1.1.1.30), encoded by WP_017400345.1 or B801_RS0117250.
- Succinyl-CoA + Acetoacetate <=> Succinate + Acetoacetyl-CoA in the cytosol_0. succinyl CoA acetoacetate CoA transferase (EC 2.8.3.5), encoded by B801_RS0110250.
- HMG-CoA <=> Acetyl-CoA + Acetoacetate in the cytosol_0. S 3 hydroxy 3 methylglutaryl CoA acetoacetate lyase acetyl CoA forming (EC 4.1.3.4), encoded by B801_RS0106415 or WP_017399126.1.